filtered-Reactions.tbl (DriesClose/Validation-PaRMMoSaHN): 2,5-xylenol and 3,5-xylenol degradation
Organism: an organism or community that the file does not name
8 reactions and 1 gene.

1. 4-Hydroxybenzaldehyde:NADP+ oxidoreductase, EC 1.2.1.7
   H2O + NADP + p-Hydroxybenzaldehyde <=> 2 H+ + NADPH + 4-Hydroxybenzoate  (cytosol)
   Genes: BCPNCO_19415

2. benzaldehyde:NADP+ oxidoreductase, EC 1.2.1.7
   H2O + NADP + Benzaldehyde <=> 2 H+ + NADPH + Benzoate  (cytosol)
   Genes: BCPNCO_19415

3. p-Methylbenzaldehyde:NADP+ oxidoreductase, EC 1.2.1.7
   H2O + NADP + p-Tolualdehyde <=> 2 H+ + NADPH + Toluate  (cytosol)
   Genes: BCPNCO_19415

4. Benzaldehyde dehydrogenase, EC 1.2.1.7
   H2O + NAD + p-Tolualdehyde <=> 2 H+ + NADH + Toluate  (cytosol)
   Genes: BCPNCO_19415

5. rxn03934, EC 1.2.1.7
   H2O + NADP + o-Tolualdehyde <=> 2 H+ + NADPH + o-Toluate  (cytosol)
   Genes: BCPNCO_19415

6. rxn03935, EC 1.2.1.7
   H2O + NADP + m-Tolualdehyde <=> 2 H+ + NADPH + m-toluate  (cytosol)
   Genes: BCPNCO_19415

7. Benzaldehyde dehydrogenase, EC 1.2.1.7
   H2O + NAD + m-Tolualdehyde <=> 2 H+ + NADH + m-toluate  (cytosol)
   Genes: BCPNCO_19415

8. 3-hydroxybenzaldehyde:NADP+ oxidoreductase, EC 1.2.1.7
   H2O + NADP + 3-Hydroxybenzaldehyde <=> 2 H+ + NADPH + 3-Hydroxybenzoate  (cytosol)
   Genes: BCPNCO_19415